iBWG_1329 (pascalaldo/bigg_models_data): genome-scale metabolic model of an organism or community that the file does not name
File iBWG_1329.xml in the GitHub repository pascalaldo/bigg_models_data.

The model has 2743 reactions, 2341 metabolites and 1328 genes. Metabolites by compartment: cytosol 1092, extracellular space 769, periplasm 480.

Subsystems (reactions, genes):
- Exchange and demand reactions: 343, 0
- Transport, Inner Membrane: 333, 239
- Transport, Outer Membrane Porin: 271, 7
- Glycerophospholipid Metabolism: 246, 24
- Cofactor and Prosthetic Group Biosynthesis: 228, 180
- Alternate Carbon Metabolism: 190, 172
- Nucleotide Salvage Pathway: 140, 77
- Cell Envelope Biosynthesis: 135, 54
- Inorganic Ion Transport and Metabolism: 118, 79
- Lipopolysaccharide Biosynthesis / Recycling: 71, 56
- Exchange: 53, 5
- Membrane Lipid Metabolism: 52, 15
- Oxidative Phosphorylation: 50, 90
- Transport, Outer Membrane: 47, 25
- Arginine and Proline Metabolism: 41, 40
- Murein Recycling: 36, 23
- Purine and Pyrimidine Biosynthesis: 26, 22
- Unassigned: 25, 30
- Tyrosine, Tryptophan, and Phenylalanine Metabolism: 23, 24
- tRNA Charging: 22, 23
- Glycolysis/Gluconeogenesis: 22, 32
- Threonine and Lysine Metabolism: 19, 19
- Transport Outer Membrane Porin: 18, 4
- Transport: 18, 15
- Valine, Leucine, and Isoleucine Metabolism: 16, 15
- Murein Biosynthesis: 15, 10
- Citric Acid Cycle: 14, 21
- Cysteine Metabolism: 14, 25
- Methionine Metabolism: 14, 13
- Glycine and Serine Metabolism: 14, 14
- Nitrogen Metabolism: 12, 15
- Pentose Phosphate Pathway: 12, 14
- Aromatic Acid Breakdown: 12, 12
- Pyruvate Metabolism: 11, 37
- Alanine and Aspartate Metabolism: 10, 13
- Histidine Metabolism: 10, 9
- Methylglyoxal Metabolism: 9, 8
- Folate Metabolism: 9, 10
- Anaplerotic Reactions: 8, 10
- Reactions with no subsystem: 6, 4
- Glutamate Metabolism: 6, 10
- Transport Inner Membrane: 5, 2
- Glyoxylate Metabolism: 4, 4
- Lysine Metabolism: 3, 3
- Inner Membrane: 3, 1
- Alternate Carbon source: 2, 1
- penicillin breakdown: 2, 4
- Lipopolysaccharide Biosynthesis Recycling: 2, 6
- Transport Outer Membrane: 1, 5
- Histidine metabolism: 1, 0
- Translation: 1, 1
- Phenylalanine Metabolism: 1, 5
- Tryptophan metabolism: 1, 1
- purine metabolism: 1, 1

Biomass reaction E. coli biomass objective function (iJO1366) - WT - with 53.95 GAM estimate: 0.000324 Zinc [cytosol] + 0.000168 Coenzyme A [cytosol] + 0.000223 5,10-Methylenetetrahydrofolate [cytosol] + 9.8e-05 Succinyl-CoA [cytosol] + 0.000279 Acetyl-CoA [cytosol] + 0.000223 5,6,7,8-Tetrahydrofolate [cytosol] + 0.012747 phosphatidylethanolamine (dioctadec-11-enoyl, n-C18:1) [periplasm] + 0.001345 two linked disacharide tripeptide murein units (uncrosslinked, middle of chain) [periplasm] + 0.000248 [4Fe-4S] iron-sulfur cluster [cytosol] + 0.005707 Phosphatidylglycerol (dihexadecanoyl, n-C16:0) [cytosol] + 0.092056 L-Histidine [cytosol] + 0.154187 Glycogen [cytosol] + 0.024805 dTTP [cytosol] + 0.088988 L-Cysteine [cytosol] + 3e-06 lipoate (protein bound) [cytosol] + 0.333448 L-Lysine [cytosol] + 0.025612 dCTP [cytosol] + 3.1e-05 Malonyl-CoA [cytosol] + 0.234232 L-Asparagine [cytosol] + 0.005448 two disacharide linked murein units, tetrapeptide corsslinked tetrapeptide (A2pm->D-ala) (middle of chain) [periplasm] + 0.437778 L-Leucine [cytosol] + 0.007428 Fe3+ [cytosol] + 0.004952 Chloride [cytosol] + 0.180021 L-Phenylalanine [cytosol] + 0.001961 Phosphatidylglycerol (dioctadec-11-enoyl, n-C18:1) [periplasm] + 0.411184 L-Valine [cytosol] + 0.000674 Cu2+ [cytosol] + 0.003805 Phosphatidylglycerol (dihexadec-9-enoyl, n-C16:1) [periplasm] + 0.031798 phosphatidylethanolamine (dihexadecanoyl, n-C16:0) [periplasm] + 0.000223 Pyridoxal 5'-phosphate [cytosol] + 0.025612 dGTP [cytosol] + 48.7529 H2O [cytosol] + 0.129799 CTP [cytosol] + 0.004439 Phosphatidylglycerol (dihexadec-9-enoyl, n-C16:1) [cytosol] + 0.595297 Glycine [cytosol] + 2.4e-05 Co2+ [cytosol] + 0.004126 Sulfate [cytosol] + 0.246506 L-Threonine [cytosol] + 0.499149 L-Alanine [cytosol] + 0.006388 Fe2+ [cytosol] + 0.009618 phosphatidylethanolamine (dihexadec-9enoyl, n-C16:1) [cytosol] + 0.004892 Phosphatidylglycerol (dihexadecanoyl, n-C16:0) [periplasm] + 0.000223 Protoheme [cytosol] + 0.000112 Nicotinamide adenine dinucleotide phosphate [cytosol] + 0.001787 Nicotinamide adenine dinucleotide [cytosol] + 0.008151 core oligosaccharide lipid A [extracellular space] + 0.000223 chorismate [cytosol] + 0.000223 Ubiquinol-8 [cytosol] + 0.255712 L-Glutamine [cytosol] + 0.000223 Siroheme [cytosol] + 0.012379 Ammonium [cytosol] + 0.000605 two disacharide linked murein units, tripeptide crosslinked tetrapeptide (A2pm->D-ala) (middle of chain) [periplasm] + 0.255712 L-Glutamate [cytosol] + 0.18569 potassium [cytosol] + 0.149336 L-Methionine [cytosol] + 0.000673 three disacharide linked murein units (tetrapeptide crosslinked tetrapeptide (A2pm->D-ala) & tetrapeptide corsslinked tetrapeptide (A2pm->D-ala)) (middle of chain) [periplasm] + 0.005381 two linked disacharide tetrapeptide murein units (uncrosslinked, middle of chain) [periplasm] + 2e-06 Biotin [cytosol] + 0.000223 2-Demethylmenaquinol 8 [cytosol] + 7e-06 Molybdate [cytosol] + 0.006744 Spermidine [cytosol] + 0.000223 Riboflavin [cytosol] + 0.000335 Nicotinamide adenine dinucleotide phosphate - reduced [cytosol] + 0.055234 L-Tryptophan [cytosol] + 0.000223 Adenosylcobalamin [cytosol] + 0.00229 cardiolipin (tetrahexadec-9-enoyl, n-C16:1) [periplasm] + 0.140101 UTP [cytosol] + 0.004957 phosphatidylethanolamine (dioctadec-11-enoyl, n-C18:1) [cytosol] + 2.5e-05 [2Fe-2S] iron-sulfur cluster [cytosol] + 0.000223 Reduced glutathione [cytosol] + 4.5e-05 Nicotinamide adenine dinucleotide - reduced [cytosol] + 0.03327 Putrescine [cytosol] + 0.209684 L-Serine [cytosol] + 0.000223 Flavin adenine dinucleotide oxidized [cytosol] + 0.000223 10-Formyltetrahydrofolate [cytosol] + 0.000223 Enterochelin [cytosol] + 0.000658 Mn2+ [cytosol] + 0.000223 Thiamine diphosphate [cytosol] + 0.002288 Phosphatidylglycerol (dioctadec-11-enoyl, n-C18:1) [cytosol] + 0.000307 nickel [cytosol] + 0.012366 phosphatidylethanolamine (dihexadecanoyl, n-C16:0) [cytosol] + 0.133993 L-Tyrosine [cytosol] + 0.00118 cardiolipin (tetraoctadec-11-enoyl, n-C18:1) [periplasm] + 0.234232 L-Aspartate [cytosol] + 0.024732 phosphatidylethanolamine (dihexadec-9enoyl, n-C16:1) [periplasm] + 0.214798 L-Proline [cytosol] + 0.000223 5-Methyltetrahydrofolate [cytosol] + 0.28742 L-Arginine [cytosol] + 0.209121 GTP [cytosol] + 0.002944 cardiolipin (tetrahexadecanoyl, n-C16:0) [periplasm] + 0.004952 Calcium [cytosol] + 0.000116 bis-molybdopterin guanine dinucleotide [cytosol] + 0.024805 dATP [cytosol] + 7e-06 molybdopterin guanine dinucleotide [cytosol] + 0.000223 S-Adenosyl-L-methionine [cytosol] + 54.12 ATP [cytosol] + 0.000223 Menaquinol 8 [cytosol] + 0.008253 magnesium [cytosol] + 5.5e-05 Undecaprenyl diphosphate [cytosol] + 7e-06 molybdopterin cytosine dinucleotide [cytosol] + 0.000223 Heme O [cytosol] + 0.282306 L-Isoleucine [cytosol] => 0.749831 Diphosphate [cytosol] + 53.9459 Phosphate [cytosol] + 53.95 H+ [cytosol] + 53.95 ADP [cytosol]

Biomass reaction E. coli biomass objective function (iJO1366) - core - with 53.95 GAM estimate: 0.000341 Zinc [cytosol] + 0.000576 Coenzyme A [cytosol] + 0.000223 5,10-Methylenetetrahydrofolate [cytosol] + 0.000223 5,6,7,8-Tetrahydrofolate [cytosol] + 0.221055 L-Proline [cytosol] + 0.00026 [4Fe-4S] iron-sulfur cluster [cytosol] + 0.094738 L-Histidine [cytosol] + 0.09158 L-Cysteine [cytosol] + 0.343161 L-Lysine [cytosol] + 0.027017 dCTP [cytosol] + 0.241055 L-Asparagine [cytosol] + 0.450531 L-Leucine [cytosol] + 0.007808 Fe3+ [cytosol] + 0.005205 Chloride [cytosol] + 0.000709 Cu2+ [cytosol] + 0.000223 Pyridoxal 5'-phosphate [cytosol] + 0.027017 dGTP [cytosol] + 48.6015 H2O [cytosol] + 0.612638 Glycine [cytosol] + 2.5e-05 Co2+ [cytosol] + 0.004338 Sulfate [cytosol] + 0.253687 L-Threonine [cytosol] + 0.000122 bis-molybdopterin guanine dinucleotide [cytosol] + 0.006715 Fe2+ [cytosol] + 0.000223 Flavin adenine dinucleotide oxidized [cytosol] + 0.026166 dTTP [cytosol] + 0.000447 Nicotinamide adenine dinucleotide phosphate [cytosol] + 0.001831 Nicotinamide adenine dinucleotide [cytosol] + 0.045946 phosphatidylethanolamine (dihexadecanoyl, n-C16:0) [periplasm] + 0.215792 L-Serine [cytosol] + 0.26316 L-Glutamine [cytosol] + 0.000223 Siroheme [cytosol] + 0.26316 L-Glutamate [cytosol] + 0.013894 two disacharide linked murein units, pentapeptide crosslinked tetrapeptide (A2pm->D-ala) (middle of chain) [periplasm] + 0.195193 potassium [cytosol] + 0.153686 L-Methionine [cytosol] + 0.013013 Ammonium [cytosol] + 0.019456 KDO(2)-lipid IV(A) [extracellular space] + 2e-06 Biotin [cytosol] + 7e-06 Molybdate [cytosol] + 0.000323 nickel [cytosol] + 0.000223 2-Octaprenyl-6-hydroxyphenol [cytosol] + 0.215096 GTP [cytosol] + 0.056843 L-Tryptophan [cytosol] + 0.144104 UTP [cytosol] + 2.6e-05 [2Fe-2S] iron-sulfur cluster [cytosol] + 0.423162 L-Valine [cytosol] + 0.133508 CTP [cytosol] + 0.054154 phosphatidylethanolamine (dihexadec-9enoyl, n-C16:1) [cytosol] + 0.000223 10-Formyltetrahydrofolate [cytosol] + 0.000223 Protoheme [cytosol] + 0.000691 Mn2+ [cytosol] + 0.000223 Thiamine diphosphate [cytosol] + 0.000223 Riboflavin [cytosol] + 0.017868 phosphatidylethanolamine (dihexadecanoyl, n-C16:0) [cytosol] + 0.137896 L-Tyrosine [cytosol] + 54.1248 ATP [cytosol] + 0.241055 L-Aspartate [cytosol] + 0.295792 L-Arginine [cytosol] + 0.185265 L-Phenylalanine [cytosol] + 0.005205 Calcium [cytosol] + 0.513689 L-Alanine [cytosol] + 0.026166 dATP [cytosol] + 0.000223 S-Adenosyl-L-methionine [cytosol] + 0.008675 magnesium [cytosol] + 5.5e-05 Undecaprenyl diphosphate [cytosol] + 0.02106 phosphatidylethanolamine (dihexadec-9enoyl, n-C16:1) [periplasm] + 0.290529 L-Isoleucine [cytosol] => 53.9457 Phosphate [cytosol] + 53.95 H+ [cytosol] + 53.95 ADP [cytosol] + 0.773903 Diphosphate [cytosol]